One subsystem of lane122s000538_bin.1.p (franciscozorrilla/soil_auxo), a genome-scale metabolic model of an organism or community that the file does not name: 6 reactions and 16 genes.
The model file names no subsystems; reactions are grouped by the subsystem or pathway that their identifiers have in BiGG, VMH, KEGG or MetaCyc, so a group may be only a fragment of its pathway.

1. FMN reductase  NADPH dependent
   FMN C17H19N4O9P + H+ + NADPH → Flavin mononucleotide reduced C17H21N4O9P + NADP+  (cytosol)
   Genes: NODE_8_length_285182_cov_130_826969_241
   MetaNetX MNXR99608

2. Heme O synthase, EC 2.5.1.-
   Farnesyl diphosphate + H2O + Protoheme → Heme O C49H56FeN4O5 + Diphosphate  (cytosol)
   Genes: NODE_3_length_501519_cov_136_749281_229
   Rhea 28070, 28071; KEGG R07411; MetaNetX MNXR100596

3. Menaquinol oxidase  71 protons
   2 H+ [cytosol] + Menaquinol 7 [cytosol] + 0.5 O2 [cytosol] → H2O [cytosol] + 2 H+ [extracellular space] + Menaquinone 7 [cytosol]
   Genes: (NODE_1_length_584898_cov_168_037218_283 and NODE_1_length_584898_cov_168_037218_284) or (NODE_5_length_388654_cov_122_956783_183 and NODE_5_length_388654_cov_122_956783_184)
   MetaNetX MNXR97037

4. NADH dehydrogenase  Menaquinone 7  no proton
   H+ + Menaquinone 7 + NADH → Menaquinol 7 + NAD+  (cytosol)
   Genes: NODE_1_length_584898_cov_168_037218_164 or NODE_1_length_584898_cov_168_037218_31 or NODE_1_length_584898_cov_168_037218_41
   Rhea 35559, 35560; MetaNetX MNXR101871

5. Menauinol oxidase  72 protons
   4 H+ [cytosol] + Menaquinol 7 [cytosol] + 0.5 O2 [cytosol] → H2O [cytosol] + 4 H+ [extracellular space] + Menaquinone 7 [cytosol]
   Genes: NODE_25_length_37533_cov_147_918651_17 and NODE_25_length_37533_cov_147_918651_18 and NODE_25_length_37533_cov_147_918651_19 and NODE_25_length_37533_cov_147_918651_20
   MetaNetX MNXR97038

6. Nitrate reductase
   2 H+ [cytosol] + Menaquinol 7 [cytosol] + Nitrate [cytosol] → H2O [cytosol] + 2 H+ [extracellular space] + Menaquinone 7 [cytosol] + Nitrite [cytosol]
   Genes: NODE_5_length_388654_cov_122_956783_10 and NODE_5_length_388654_cov_122_956783_11 and NODE_5_length_388654_cov_122_956783_9
   MetaNetX MNXR102059

Subsystem: Membrane bioenergetics